Inositol phosphate metabolism in Brevundimonas bacteroides DSM 4726
Subsystem of AGORA 1.03 Brevundimonas bacteroides DSM 4726, a genome-scale metabolic model of Brevundimonas bacteroides DSM 4726. It holds 3 reactions and 1 gene.

- H2O + 1D-myo-inositol 1-phosphate(2-) -> myo-inositol + phosphate in the cytosol. Myo-Inositol 1-Phosphatase (EC 3.1.3.25), encoded by g.240103.CDS.1006.
- H2O + 1D-myo-inositol 3-phosphate(2-) -> myo-inositol + phosphate in the cytosol. Myo-Inositol 3-Phosphatase (EC 3.1.3.25), encoded by g.240103.CDS.1006.
- H2O + 1D-myo-inositol 4-phosphate(2-) -> myo-inositol + phosphate in the cytosol. Myo-Inositol 4-Phosphatase (EC 3.1.3.25), encoded by g.240103.CDS.1006.